# Cardiolipin Biosynthesis CL(14:1(11Z)/15:0/15:1(9Z)/22:1(11Z)) (PW009737)

Organism: Saccharomyces cerevisiae S288C
Source: YMDB

## Proteins
Probable 1-acyl-sn-glycerol-3-phosphate acyltransferase (SLC1, YDL052C, P33333); Glycerol-3-phosphate O-acyltransferase 1 (GPT1, YBL011W, P32784); Glycerol-3-phosphate O-acyltransferase 2 (GPT2, YKR067W, P36148); Lysophospholipid acyltransferase (ALE1, YOR175C, Q08548); CDP-diacylglycerol--glycerol-3-phosphate 3-phosphatidyltransferase (PGS1, YCL004W, P25578); Phosphatidate cytidylyltransferase (CDS1, YBR029C, P38221); Cardiolipin synthase (CRD1, YDL142C, Q07560); Lipase 5 (TGL5, YOR081C, Q12043); Lipase 4 (TGL4, YKR089C, P36165); Phosphatidylglycerophosphatase GEP4, mitochondrial (GEP4, YHR100C, P38812); Taz1p (N1NWI7); Cld1p (N1P9W4); Mitochondrial distribution and morphology protein 35 (MDM35, YKL053C-A, O60200); Mitochondrial distribution and morphology protein 10 (MDM10, YAL010C, P18409); Maintenance of mitochondrial morphology protein 1 (MMM1, YLL006W, P41800); Mitochondrial distribution and morphology protein 34 (MDM34, YGL219C, P53083); Phosphatidate cytidylyltransferase, mitochondrial (TAM41, YGR046W, P53230); Protein UPS1, mitochondrial (UPS1, YLR193C, Q05776); Lysophosphatidic acid:oleoyl-CoA acyltransferase 1 (LOA1, YPR139C, Q06508); Mitochondrial distribution and morphology protein 12 (MDM12, YOL009C, Q92328)

## Metabolites
Coenzyme A; Glycerol 3-phosphate; Pyrophosphate; LPA(16:0/0:0); Cytidine triphosphate; Palmityl-CoA; Dihydroxyacetone phosphate; Cytidine monophosphate; NADPH; NADP; hexadec-2-enoyl-CoA; palmitoyl-CoA; hydron; water; phosphate; PA(16:0/16:1(9Z)); CL(14:1(11Z)/15:0/15:1(9Z)/22:1(11Z)); 1-MLCL(0:0/16:0/16:0/16:0); 2-MLCL(16:0/16:0/16:0/0:0); CDP-DG(14:1(11Z)/15:0); CDP-DG(16:0/16:0); PA(14:1(11Z)/15:0); PGP(16:0/16:0); PG(16:0/16:0); Glycerone phosphate

## Reactions of these enzymes among the pathway's metabolites
1. CDP-DG(16:0/16:0) + Glycerol 3-phosphate => PGP(16:0/16:0) + hydron + Cytidine monophosphate; enzyme: CDP-diacylglycerol--glycerol-3-phosphate 3-phosphatidyltransferase (PGS1)
2. PGP(16:0/16:0) + water => phosphate + PG(16:0/16:0); enzyme: Phosphatidylglycerophosphatase GEP4, mitochondrial (GEP4)
3. PG(16:0/16:0) + CDP-DG(16:0/16:0) => Cytidine monophosphate + Hydrogen Ion + CL(14:1(11Z)/15:0/15:1(9Z)/22:1(11Z)); enzyme: Cardiolipin synthase (CRD1)
4. CL(14:1(11Z)/15:0/15:1(9Z)/22:1(11Z)) => 1-MLCL(0:0/16:0/16:0/16:0); enzyme: Cld1p (N1P9W4)
5. PA(14:1(11Z)/15:0) + Hydrogen Ion + Cytidine triphosphate => Pyrophosphate + CDP-DG(14:1(11Z)/15:0); enzyme: Phosphatidate cytidylyltransferase (CDS1), Phosphatidate cytidylyltransferase, mitochondrial (TAM41)
6. CDP-DG(14:1(11Z)/15:0) + Glycerol 3-phosphate => PGP(16:0/16:0) + Hydrogen Ion + Cytidine monophosphate; enzyme: CDP-diacylglycerol--glycerol-3-phosphate 3-phosphatidyltransferase (PGS1)
7. 2-MLCL(16:0/16:0/16:0/0:0) => CL(14:1(11Z)/15:0/15:1(9Z)/22:1(11Z)); enzyme: Taz1p (N1NWI7)